2-Oxocarboxylic acid metabolism - Streptomyces moderatus
KEGG pathway smod01210
Organism: Streptomyces moderatus (Prokaryotes > Bacteria > Actinomycetota > Streptomyces)
Derived from the reference map by orthology, which does not show that the pathway is active here.
Only part of this genome's gene assignments is listed here.
Class: Pathway map

2-Oxocarboxylic acids, also called 2-oxo acids and alpha-keto acids, are the most elementary set of metabolites that includes pyruvate (2-oxopropanoate), 2-oxobutanoate, oxaloacetate (2-oxosuccinate) and 2-oxoglutarate. This diagram illustrates the architecture of chain extension and modification reaction modules for 2-oxocarboxylic acids. The chain extension module RM001 is a tricarboxylic pathway where acetyl-CoA derived carbon is used to extend the chain length by one. The chain modification modules RM002 (including RM032) and RM033, together with a reductive amination step (RC00006 or RC00036), generate basic and branched-chain amino acids, respectively. The modification module RM030 is used in the biosynthesis of glucosinolates, a class of plant secondary metabolites, for conversion to oxime followed by addition of thio-glucose moiety. Furthermore, the chain extension from 2-oxoadipate to 2-oxosuberate is followed by coenzyme B biosynthesis in methonogenic archaea.

## Valine/isoleucine biosynthesis, pyruvate => valine / 2-oxobutanoate => isoleucine (module M00019, complete in this genome)
(1) Pyruvate => (S)-2-Acetolactate. (S)-2-Acetolactate + CO2 <=> 2 Pyruvate (R00226, EC 2.2.1.6). Catalysed by acetolactate synthase I/III small subunit: ilvN (POD33_20900).
(2) (S)-2-Acetolactate <=> 3-Hydroxy-3-methyl-2-oxobutanoic acid (R05071, EC 1.1.1.86). Catalysed by ketol-acid reductoisomerase: ilvC (POD33_20905).
(3) 3-Hydroxy-3-methyl-2-oxobutanoic acid => (R)-2,3-Dihydroxy-3-methylbutanoate. (R)-2,3-Dihydroxy-3-methylbutanoate + NADP+ <=> 3-Hydroxy-3-methyl-2-oxobutanoic acid + NADPH + H+ (R04440, EC 1.1.1.86). Catalysed by ketol-acid reductoisomerase: ilvC.
  Alternative to steps 2-3: (S)-2-Acetolactate => (R)-2,3-Dihydroxy-3-methylbutanoate. (R)-2,3-Dihydroxy-3-methylbutanoate + NADP+ <=> (S)-2-Acetolactate + NADPH + H+ (R04439, EC 1.1.1.86). Catalysed by ketol-acid reductoisomerase: ilvC.
(4) (R)-2,3-Dihydroxy-3-methylbutanoate => 3-Methyl-2-oxobutanoic acid. (R)-2,3-Dihydroxy-3-methylbutanoate <=> 3-Methyl-2-oxobutanoic acid + H2O (R04441, EC 4.2.1.9). Catalysed by dihydroxy-acid dehydratase: ilvD (POD33_08060).
(5) 3-Methyl-2-oxobutanoic acid <=> L-Valine. L-Valine + 2-Oxoglutarate <=> 3-Methyl-2-oxobutanoic acid + L-Glutamate (R01214, EC 2.6.1.42). Catalysed by branched-chain amino acid aminotransferase: POD33_27845.
(6) New starting compound: 2-Oxobutanoate => (S)-2-Aceto-2-hydroxybutanoate. Pyruvate + 2-Oxobutanoate <=> (S)-2-Aceto-2-hydroxybutanoate + CO2 (R08648, EC 2.2.1.6). Catalysed by acetolactate synthase I/III small subunit: ilvN.
(7) (S)-2-Aceto-2-hydroxybutanoate <=> (R)-3-Hydroxy-3-methyl-2-oxopentanoate (R05069, EC 1.1.1.86). Catalysed by ketol-acid reductoisomerase: ilvC.
(8) (R)-3-Hydroxy-3-methyl-2-oxopentanoate => (R)-2,3-Dihydroxy-3-methylpentanoate. (R)-2,3-Dihydroxy-3-methylpentanoate + NADP+ <=> (R)-3-Hydroxy-3-methyl-2-oxopentanoate + NADPH + H+ (R05068, EC 1.1.1.86). Catalysed by ketol-acid reductoisomerase: ilvC.
(9) (R)-2,3-Dihydroxy-3-methylpentanoate => (S)-3-Methyl-2-oxopentanoic acid. (R)-2,3-Dihydroxy-3-methylpentanoate <=> (S)-3-Methyl-2-oxopentanoic acid + H2O (R05070, EC 4.2.1.9). Catalysed by dihydroxy-acid dehydratase: ilvD.
(10) (S)-3-Methyl-2-oxopentanoic acid <=> L-Isoleucine. L-Isoleucine + 2-Oxoglutarate <=> (S)-3-Methyl-2-oxopentanoic acid + L-Glutamate (R02199, EC 2.6.1.42). Catalysed by branched-chain amino acid aminotransferase: POD33_27845.

## Ornithine biosynthesis, glutamate => ornithine (module M00028, complete in this genome)
(1) L-Glutamate => N-Acetyl-L-glutamate. Acetyl-CoA + L-Glutamate <=> CoA + N-Acetyl-L-glutamate (R00259, EC 2.3.1.1). Catalysed by N-acetylglutamate synthase: POD33_18925.
(2) N-Acetyl-L-glutamate => N-Acetyl-L-glutamate 5-phosphate. ATP + N-Acetyl-L-glutamate <=> ADP + N-Acetyl-L-glutamate 5-phosphate (R02649, EC 2.7.2.8). Catalysed by acetylglutamate kinase: argB (POD33_27645).
(3) N-Acetyl-L-glutamate 5-phosphate => N-Acetyl-L-glutamate 5-semialdehyde. N-Acetyl-L-glutamate 5-semialdehyde + Orthophosphate + NADP+ <=> N-Acetyl-L-glutamate 5-phosphate + NADPH + H+ (R03443, EC 1.2.1.38). Catalysed by N-acetyl-gamma-glutamyl-phosphate reductase: argC (POD33_27635).
(4) N-Acetyl-L-glutamate 5-semialdehyde => N-Acetylornithine. N-Acetylornithine + 2-Oxoglutarate <=> N-Acetyl-L-glutamate 5-semialdehyde + L-Glutamate (R02283, EC 2.6.1.11). Catalysed by acetylornithine/N-succinyldiaminopimelate aminotransferase: POD33_27650.
(5) N-Acetylornithine => L-Ornithine. Reaction R00669 or R02282.

## Ectoine biosynthesis, aspartate => ectoine (module M00033, complete in this genome)
(1) L-Aspartate => 4-Phospho-L-aspartate. ATP + L-Aspartate <=> ADP + 4-Phospho-L-aspartate (R00480, EC 2.7.2.4). Catalysed by aspartate kinase: POD33_11425.
(2) 4-Phospho-L-aspartate => L-Aspartate 4-semialdehyde. L-Aspartate 4-semialdehyde + Orthophosphate + NADP+ <=> 4-Phospho-L-aspartate + NADPH + H+ (R02291, EC 1.2.1.11). Catalysed by aspartate-semialdehyde dehydrogenase: POD33_11430.
(3) L-Aspartate 4-semialdehyde => L-2,4-Diaminobutanoate. L-Glutamate + L-Aspartate 4-semialdehyde <=> 2-Oxoglutarate + L-2,4-Diaminobutanoate (R06977, EC 2.6.1.76). Catalysed by diaminobutyrate-2-oxoglutarate transaminase: POD33_22490.
(4) L-2,4-Diaminobutanoate => N(gamma)-Acetyldiaminobutyrate. L-2,4-Diaminobutanoate + Acetyl-CoA <=> N(gamma)-Acetyldiaminobutyrate + CoA (R06978, EC 2.3.1.178). Catalysed by L-2,4-diaminobutyric acid acetyltransferase: ectA (POD33_00565).
(5) N(gamma)-Acetyldiaminobutyrate => Ectoine. Reaction R06979.

## Citrate cycle, first carbon oxidation, oxaloacetate => 2-oxoglutarate (module M00010, complete in this genome)
(1) Oxaloacetate + Acetyl-CoA => Citrate. Reaction R00351.
(2) Citrate => Isocitrate. Citrate <=> cis-Aconitate + H2O (R01325, EC 4.2.1.3). Catalysed by aconitate hydratase A / 2-methylisocitrate dehydratase: acnA (POD33_23420). Then: Isocitrate <=> cis-Aconitate + H2O (R01900, EC 4.2.1.3). Catalysed by aconitate hydratase A / 2-methylisocitrate dehydratase: acnA. Alternatively: Citrate <=> Isocitrate (R01324, EC 4.2.1.3). Catalysed by aconitate hydratase A / 2-methylisocitrate dehydratase: acnA.
(3) Isocitrate => 2-Oxoglutarate. Reaction R01899 then R00268 or R00267 or R00709.

## Leucine biosynthesis, 2-oxoisovalerate => 2-oxoisocaproate (module M00432, complete in this genome)
(1) 3-Methyl-2-oxobutanoic acid + Acetyl-CoA => alpha-Isopropylmalate. alpha-Isopropylmalate + CoA <=> Acetyl-CoA + 3-Methyl-2-oxobutanoic acid + H2O (R01213, EC 2.3.3.13). Catalysed by 2-isopropylmalate synthase: leuA (POD33_04865), cimA (POD33_21005).
(2) alpha-Isopropylmalate => (2R,3S)-3-Isopropylmalate. alpha-Isopropylmalate <=> 2-Isopropylmaleate + H2O (R03968, EC 4.2.1.33). Catalysed by 3-isopropylmalate/(R)-2-methylmalate dehydratase large subunit: leuC (POD33_21180); 3-isopropylmalate/(R)-2-methylmalate dehydratase small subunit: leuD (POD33_21185). Then: (2R,3S)-3-Isopropylmalate <=> 2-Isopropylmaleate + H2O (R04001, EC 4.2.1.33). Catalysed by 3-isopropylmalate/(R)-2-methylmalate dehydratase large subunit: leuC; 3-isopropylmalate/(R)-2-methylmalate dehydratase small subunit: leuD.
(3) (2R,3S)-3-Isopropylmalate => 4-Methyl-2-oxopentanoate. Reaction R04426 then R01652.

## Further reactions
  (R)-2-Methylmalate => 2-Methylmaleate. (R)-2-Methylmalate <=> 2-Methylmaleate + H2O (R03896, EC 4.2.1.35). Catalysed by 3-isopropylmalate/(R)-2-methylmalate dehydratase large subunit: leuC; 3-isopropylmalate/(R)-2-methylmalate dehydratase small subunit: leuD.
  2-Methylmaleate => D-erythro-3-Methylmalate. 2-Methylmaleate + H2O <=> D-erythro-3-Methylmalate (R03898, EC 4.2.1.35). Catalysed by 3-isopropylmalate/(R)-2-methylmalate dehydratase large subunit: leuC; 3-isopropylmalate/(R)-2-methylmalate dehydratase small subunit: leuD.
  2-Oxoglutarate <=> L-Glutamate. L-Alanine + 2-Oxoglutarate <=> Pyruvate + L-Glutamate (R00258, EC 2.6.1.2). Catalysed by alanine-synthesizing transaminase: POD33_18310.
  2-Oxoglutarate => Succinyl-CoA. 2-Oxoglutarate + CoA + NAD+ <=> Succinyl-CoA + CO2 + NADH + H+ (R08549, EC 1.2.1.105). Catalysed by dihydrolipoyl dehydrogenase: lpdA (POD33_02635), lpdA (POD33_30970).
  2-Oxoadipate => Glutaryl-CoA. 2-Oxoadipate + CoA + NAD+ <=> Glutaryl-CoA + CO2 + NADH + H+ (R01933, EC 1.2.1.-). Catalysed by dihydrolipoyl dehydrogenase: lpdA.
  Pyruvate => Acetyl-CoA. Pyruvate + CoA + NAD+ <=> Acetyl-CoA + CO2 + NADH + H+ (R00209, EC 1.2.1.104). Catalysed by pyruvate dehydrogenase E1 component subunit alpha: pdhA (POD33_35540); pyruvate dehydrogenase E1 component subunit beta: POD33_35545; pyruvate dehydrogenase E1 component: aceE (POD33_02650), aceE (POD33_03880); dihydrolipoyl dehydrogenase: lpdA.
  3-Methyl-2-oxobutanoic acid => 2-Methylpropanoyl-CoA. 3-Methyl-2-oxobutanoic acid + CoA + NAD+ <=> 2-Methylpropanoyl-CoA + CO2 + NADH + H+ (R01210, EC 1.2.1.25). Catalysed by 2-oxoisovalerate dehydrogenase E1 component subunit alpha: pdhA (POD33_09795), pdhA (POD33_09865); dihydrolipoyl dehydrogenase: lpdA; 2-oxoisovalerate dehydrogenase E2 component (dihydrolipoyl transacylase): POD33_09805.
  2-Oxobutanoate <=> (S)-2-Aminobutanoate. (S)-2-Aminobutanoate + 2-Oxoglutarate <=> 2-Oxobutanoate + L-Glutamate (R10991, EC 2.6.1.42). Catalysed by branched-chain amino acid aminotransferase: POD33_27845.
  (S)-3-Methyl-2-oxopentanoic acid => (S)-2-Methylbutanoyl-CoA. (S)-3-Methyl-2-oxopentanoic acid + CoA + NAD+ <=> (S)-2-Methylbutanoyl-CoA + CO2 + NADH + H+ (R03171, EC 1.2.1.25). Catalysed by 2-oxoisovalerate dehydrogenase E1 component subunit alpha: pdhA; dihydrolipoyl dehydrogenase: lpdA; 2-oxoisovalerate dehydrogenase E2 component (dihydrolipoyl transacylase): POD33_09805.
  alpha-Isopropylmalate => (2R,3S)-3-Isopropylmalate. (2R,3S)-3-Isopropylmalate <=> alpha-Isopropylmalate (R10170, EC 4.2.1.33). Catalysed by 3-isopropylmalate/(R)-2-methylmalate dehydratase large subunit: leuC; 3-isopropylmalate/(R)-2-methylmalate dehydratase small subunit: leuD.
  4-Methyl-2-oxopentanoate <=> L-Leucine. L-Leucine + 2-Oxoglutarate <=> 4-Methyl-2-oxopentanoate + L-Glutamate (R01090, EC 2.6.1.42). Catalysed by branched-chain amino acid aminotransferase: POD33_27845.
  4-Methyl-2-oxopentanoate => 3-Methylbutanoyl-CoA. 4-Methyl-2-oxopentanoate + CoA + NAD+ <=> 3-Methylbutanoyl-CoA + CO2 + NADH + H+ (R01651, EC 1.2.1.25). Catalysed by 2-oxoisovalerate dehydrogenase E1 component subunit alpha: pdhA; dihydrolipoyl dehydrogenase: lpdA; 2-oxoisovalerate dehydrogenase E2 component (dihydrolipoyl transacylase): POD33_09805.
  2-(2'-Methylthio)ethylmalic acid <=> 3-(2'-Methylthio)ethylmalic acid (R08620, EC 4.2.1.170). Catalysed by 3-isopropylmalate/(R)-2-methylmalate dehydratase large subunit: leuC.
  Links 2-Oxo-5-methylthiopentanoic acid and Homomethionine. 2-Oxo-5-methylthiopentanoic acid + L-Amino acid <=> Homomethionine + 2-Oxo acid (R08622, EC 2.6.1.-). Catalysed by branched-chain amino acid aminotransferase: POD33_27845.
  2-(3'-Methylthio)propylmalic acid <=> 3-(3'-Methylthio)propylmalic acid (R08624, EC 4.2.1.170). Catalysed by 3-isopropylmalate/(R)-2-methylmalate dehydratase large subunit: leuC.
  Links 2-Oxo-6-methylthiohexanoic acid and Dihomomethionine. 2-Oxo-6-methylthiohexanoic acid + L-Amino acid <=> Dihomomethionine + 2-Oxo acid (R08626, EC 2.6.1.-). Catalysed by branched-chain amino acid aminotransferase: POD33_27845.
  2-(4'-Methylthio)butylmalic acid <=> 3-(4'-Methylthio)butylmalic acid (R08628, EC 4.2.1.170). Catalysed by 3-isopropylmalate/(R)-2-methylmalate dehydratase large subunit: leuC.
  2-(5'-Methylthio)pentylmalic acid <=> 3-(5'-Methylthio)pentylmalic acid (R08634, EC 4.2.1.170). Catalysed by 3-isopropylmalate/(R)-2-methylmalate dehydratase large subunit: leuC.
  2-(6'-Methylthio)hexylmalic acid <=> 3-(6'-Methylthio)hexylmalic acid (R08641, EC 4.2.1.170). Catalysed by 3-isopropylmalate/(R)-2-methylmalate dehydratase large subunit: leuC.
  2-(7'-Methylthio)heptylmalic acid <=> 3-(7'-Methylthio)heptylmalic acid (R08645, EC 4.2.1.170). Catalysed by 3-isopropylmalate/(R)-2-methylmalate dehydratase large subunit: leuC.

## Modules complete in this genome
  Valine/isoleucine biosynthesis, pyruvate => valine / 2-oxobutanoate => isoleucine (M00019)
  Ornithine biosynthesis, glutamate => ornithine (M00028)
  Ectoine biosynthesis, aspartate => ectoine (M00033)
  Citrate cycle, first carbon oxidation, oxaloacetate => 2-oxoglutarate (M00010)
  Citrate cycle, second carbon oxidation, 2-oxoglutarate => oxaloacetate (M00011)
  Leucine biosynthesis, 2-oxoisovalerate => 2-oxoisocaproate (M00432)
